One subsystem of Path2Models BMID000000140934, a genome-scale metabolic model of Robiginitalea biformata (strain ATCC BAA-864 / HTCC2501 / KCTC 12146): 12 reactions and 11 genes.
The model assigns no subsystems; reactions are grouped by the KEGG pathway of their KEGG reaction, so a group may be only a fragment of its pathway. Arrows are two-way because the pipeline did not curate directions.

1. R07765, EC 1.3.1.93
   H(+) + NADH(2-) + (2E)-Octadecenoyl-[acp] <-> Octadecanoyl-[acyl-carrier protein] + NAD(+)  (intracellular)
   Genes: RB2501_16004 or RB2501_12557

2. R07764, EC 4.2.1.134
   H2O + (2E)-Octadecenoyl-[acp] <-> 3-Hydroxyoctadecanoyl-[acp]  (intracellular)
   Genes: RB2501_14729

3. R07763, EC 1.1.1.100
   H(+) + 3-Oxostearoyl-[acp] + NADPH <-> 3-Hydroxyoctadecanoyl-[acp] + NADP(+)  (intracellular)
   Genes: RB2501_01515 or RB2501_09760 or RB2501_15174

4. R07759, EC 1.1.1.-, 1.1.1.211, 1.1.1.330
   H(+) + 3-oxooctadecanoyl-CoA(4-) + NADPH <-> 3-hydroxyoctadecanoyl-CoA(4-) + NADP(+)  (intracellular)
   Genes: RB2501_01515 or RB2501_09760 or RB2501_15174

5. R07760, EC 4.2.1.-, 4.2.1.134, 4.2.1.17, 4.2.1.74
   H2O + trans-2-octadecenoyl-CoA(4-) <-> 3-hydroxyoctadecanoyl-CoA(4-)  (intracellular)

6. R07762, EC 2.3.1.179, 2.3.1.199, 2.3.1.41
   CO(2) + 3-Oxostearoyl-[acp] + holo-[acyl-carrier protein] <-> carboxyacetyl-[acyl-carrier protein] + palmitoyl-[acyl-carrier protein]  (intracellular)
   Genes: RB2501_07540

7. R07950, EC 1.3.3.6
   FAD + (6Z,9Z,12Z,15Z,18Z)-Tetracosapentaenoyl-CoA <-> FADH2 + (2E,6Z,9Z,12Z,15Z,18Z)-Tetracosahexa-2,6,9,12,15,18-enoyl-CoA  (intracellular)
   Genes: RB2501_03675

8. Oleoyl-CoA hydrolase, EC 3.1.2.-, 3.1.2.2, 3.1.2.20
   H2O + oleoyl-CoA(4-) <-> H(+) + CoA + oleate  (intracellular)
   Genes: RB2501_11617

9. Stearoyl-CoA hydrolase, EC 3.1.2.2, 3.1.2.20
   H2O + stearoyl-CoA(4-) <-> H(+) + CoA + stearate  (intracellular)
   Genes: RB2501_11617

10. Palmitoyl-CoA hydrolase, EC 3.1.2.2, 3.1.2.22
   H2O + palmitoyl-CoA <-> H(+) + palmitate + CoA  (intracellular)
   Genes: RB2501_11617 or RB2501_00401

11. R07934, EC 1.3.3.6
   FAD + (6Z,9Z,12Z,15Z,18Z,21Z)-Tetracosahexaenoyl-CoA <-> FADH2 + (2E,6Z,9Z,12Z,15Z,18Z,21Z)-Tetracosahepta-2,6,9,12,15,18,21-enoyl- CoA  (intracellular)
   Genes: RB2501_03675

12. Linoleoyl-CoA, hydrogen-donor:oxygen oxidoreductase, EC 1.14.19.3
   2 H2O + gamma-linolenoyl-CoA(4-) + an oxidized electron acceptor <-> AH2 + dioxygen + linoleoyl-CoA(4-)  (intracellular)
   Genes: MetaCyc_GH7G_3130_MONOMER

Subsystem: Biosynthesis of unsaturated fatty acids